KBase model GCF_000006865.1: Valine, leucine and isoleucine degradation
Organism: Lactococcus lactis subsp. lactis Il1403
7 reactions and 3 genes.
The model file names no subsystems; reactions are grouped by the subsystem or pathway that their identifiers have in BiGG, VMH, KEGG or MetaCyc, so a group may be only a fragment of its pathway.

reaction | equation | compartment | EC | gene rule | PMID
rxn01575_c0: L-Isoleucine:2-oxoglutarate aminotransferase | 2-Oxoglutarate + L-Isoleucine ⇌ L-Glutamate + 3MOP | cytosol | 2.6.1.42 | L0086 | -
rxn00903_c0: L-Valine:2-oxoglutarate aminotransferase | 2-Oxoglutarate + L-Valine ⇌ L-Glutamate + 3-Methyl-2-oxobutanoate | cytosol | 2.6.1.42, 2.6.1.6 | L0086 | -
rxn00806_c0: L-Leucine:2-oxoglutarate aminotransferase | 2-Oxoglutarate + L-Leucine ⇌ L-Glutamate + 4MOP | cytosol | 2.6.1.42, 2.6.1.6, 2.6.1.67 | L0086 | -
rxn00676_c0: acetyl-CoA:propanoyl-CoA 2-C-acetyltransferase | Acetyl-CoA + Propionyl-CoA ⇌ CoA + 2-Methylacetoacetyl-CoA | cytosol | 2.3.1.16, 2.3.1.9 | L11745 and L25946 | -
rxn01504_c0: (S)-3-Hydroxy-3-methylglutaryl-CoA hydro-lyase (trans-3-methylglutaconyl-CoA-forming) | HMG-CoA → H2O + 3-Methylglutaconyl-CoA | cytosol | 4.2.1.18 | - | -
rxn02889_c0: 3-Methylcrotonoyl-CoA:carbon-dioxide ligase (ADP-forming) | ADP + Phosphate + H+ + 3-Methylglutaconyl-CoA → ATP + H2CO3 + Dimethylacryloyl-CoA | cytosol | 6.4.1.4 | - | -
rxn02866_c0: 3-Methylbutanoyl-CoA:(acceptor) 2,3-oxidoreductase | FADH2 + Dimethylacryloyl-CoA → FAD + H+ + Isovaleryl-CoA | cytosol | 1.3.8.4, 1.3.99.10, 1.3.99.3 | - | -

Genes: L0086, L11745, L25946